A KEGG organism pathway
Organism: Vibrio cholerae O49 1154-74 (Prokaryotes > Bacteria > other Gammaproteobacteria > Vibrio)
Derived from the reference map by orthology, which does not show that the pathway is active here.

Reaction sequence 1
1. UDP-N-acetyl-alpha-D-glucosamine => UDP-3-O-(3-hydroxytetradecanoyl)-N-acetylglucosamine. (3R)-3-Hydroxytetradecanoyl-[acyl-carrier protein] + UDP-N-acetyl-alpha-D-glucosamine <=> Acyl-carrier protein + UDP-3-O-(3-hydroxytetradecanoyl)-N-acetylglucosamine (R04567, EC 2.3.1.129). Catalysed by UDP-N-acetylglucosamine acyltransferase: lpxA (VAA049_630).
2. UDP-3-O-(3-hydroxytetradecanoyl)-N-acetylglucosamine => UDP-3-O-(3-hydroxytetradecanoyl)-D-glucosamine. UDP-3-O-(3-hydroxytetradecanoyl)-N-acetylglucosamine + H2O <=> UDP-3-O-(3-hydroxytetradecanoyl)-D-glucosamine + Acetate (R04587, EC 3.5.1.108). Catalysed by UDP-3-O-[3-hydroxymyristoyl] N-acetylglucosamine deacetylase: lpxC (VAA049_497).
3. UDP-3-O-(3-hydroxytetradecanoyl)-D-glucosamine => UDP-2,3-bis(3-hydroxytetradecanoyl)glucosamine. UDP-3-O-(3-hydroxytetradecanoyl)-D-glucosamine + (3R)-3-Hydroxytetradecanoyl-[acyl-carrier protein] <=> UDP-2,3-bis(3-hydroxytetradecanoyl)glucosamine + Acyl-carrier protein (R04550, EC 2.3.1.191). Catalysed by UDP-3-O-[3-hydroxymyristoyl] glucosamine N-acyltransferase: lpxD (VAA049_628).
4. UDP-2,3-bis(3-hydroxytetradecanoyl)glucosamine => Lipid X. UDP-2,3-bis(3-hydroxytetradecanoyl)glucosamine + H2O <=> UMP + Lipid X (R04549, EC 3.6.1.54). Catalysed by UDP-2,3-diacylglucosamine hydrolase: lpxH (VAA049_1024).
5. UDP-2,3-bis(3-hydroxytetradecanoyl)glucosamine + Lipid X => Lipid A disaccharide. UDP-2,3-bis(3-hydroxytetradecanoyl)glucosamine + Lipid X <=> UDP + Lipid A disaccharide (R04606, EC 2.4.1.182). Catalysed by lipid-A-disaccharide synthase: lpxB (VAA049_631).
6. Lipid A disaccharide => 2,3,2'3'-Tetrakis(3-hydroxytetradecanoyl)-D-glucosaminyl-1,6-beta-D-glucosamine 1,4'-bisphosphate. ATP + Lipid A disaccharide <=> ADP + 2,3,2'3'-Tetrakis(3-hydroxytetradecanoyl)-D-glucosaminyl-1,6-beta-D-glucosamine 1,4'-bisphosphate (R04657, EC 2.7.1.130). Catalysed by tetraacyldisaccharide 4'-kinase: lpxK (VAA049_995).
7. 2,3,2'3'-Tetrakis(3-hydroxytetradecanoyl)-D-glucosaminyl-1,6-beta-D-glucosamine 1,4'-bisphosphate => 3-Deoxy-D-manno-octulosonyl-lipid IV(A). 2,3,2'3'-Tetrakis(3-hydroxytetradecanoyl)-D-glucosaminyl-1,6-beta-D-glucosamine 1,4'-bisphosphate + CMP-3-deoxy-D-manno-octulosonate <=> 3-Deoxy-D-manno-octulosonyl-lipid IV(A) + CMP (R04658, EC 2.4.99.12). Catalysed by 3-deoxy-D-manno-octulosonic-acid transferase: VAA049_3469.
8. 3-Deoxy-D-manno-octulosonyl-lipid IV(A) => KDO2-lipid IVA. 3-Deoxy-D-manno-octulosonyl-lipid IV(A) + CMP-3-deoxy-D-manno-octulosonate <=> KDO2-lipid IVA + CMP (R05074, EC 2.4.99.13). Catalysed by 3-deoxy-D-manno-octulosonic-acid transferase: VAA049_3469.
9. KDO2-lipid IVA => Lauroyl-KDO2-lipid IV(A). Dodecanoyl-[acyl-carrier protein] + KDO2-lipid IVA <=> Lauroyl-KDO2-lipid IV(A) + Acyl-carrier protein (R05146, EC 2.3.1.241). Catalysed by Kdo2-lipid IVA lauroyltransferase/acyltransferase: lpxL (VAA049_3488).
10. Lauroyl-KDO2-lipid IV(A) => KDO2-lipid A. Tetradecanoyl-[acp] + Lauroyl-KDO2-lipid IV(A) <=> KDO2-lipid A + Acyl-carrier protein (R05075, EC 2.3.1.243). Catalysed by lauroyl-Kdo2-lipid IVA myristoyltransferase: msbB (VAA049_3489).

Further reactions
  1-Dephospho-KDO2-lipid A => 1-PEtN-KDO2-lipid A. Phosphatidylethanolamine + 1-Dephospho-KDO2-lipid A <=> Diacylglycerol + 1-PEtN-KDO2-lipid A (R12202, EC 2.7.8.43). Catalysed by lipid A ethanolaminephosphotransferase: VAA049_1905.
  4'-Dephosphorylated 1-PEtN-KDO-lipid A => H. pylori KDO-lipid A. 4'-Dephosphorylated 1-PEtN-KDO-lipid A + H2O <=> H. pylori KDO-lipid A + (R)-3-(Tetradecanoyloxy)hexadecanoic acid (R12204, EC 3.1.1.-). Catalysed by lipid A 3-O-deacylase: VAA049_1005.
  3-Deoxy-D-manno-octulosonyl-lipid IV(A) => 4-O-Phospho-alpha-Kdo-(2->6)-lipid IVA. 3-Deoxy-D-manno-octulosonyl-lipid IV(A) + ATP <=> 4-O-Phospho-alpha-Kdo-(2->6)-lipid IVA + ADP (R09767, EC 2.7.1.166). Catalysed by 3-deoxy-D-manno-octulosonic acid kinase: VAA049_3475.
  (9Z)-Hexadec-9-enoyl-KDO2-lipid IV(A) => Palmitoleoyl-myristoyl-KDO2-lipid A. Tetradecanoyl-[acp] + (9Z)-Hexadec-9-enoyl-KDO2-lipid IV(A) <=> Palmitoleoyl-myristoyl-KDO2-lipid A + Acyl-carrier protein (R12197, EC 2.3.1.243). Catalysed by lauroyl-Kdo2-lipid IVA myristoyltransferase: msbB.
  KDO2-lipid A => KDO2-lipid A 1-(2-aminoethyl diphosphate). Phosphatidylethanolamine + KDO2-lipid A <=> Diacylglycerol + KDO2-lipid A 1-(2-aminoethyl diphosphate) (R11555, EC 2.7.8.43). Catalysed by lipid A ethanolaminephosphotransferase: VAA049_1905.
  KDO2-lipid A 1-(2-aminoethyl diphosphate) => KDO2-lipid A 1,4'-bis(2-aminoethyl diphosphate). Phosphatidylethanolamine + KDO2-lipid A 1-(2-aminoethyl diphosphate) <=> Diacylglycerol + KDO2-lipid A 1,4'-bis(2-aminoethyl diphosphate) (R11557, EC 2.7.8.43). Catalysed by lipid A ethanolaminephosphotransferase: VAA049_1905.
  KDO2-lipid A => 3'-O-Deacylated KDO2-lipid A. KDO2-lipid A + H2O <=> 3'-O-Deacylated KDO2-lipid A + (R)-3-(Tetradecanoyloxy)tetradecanoic acid (R12196, EC 3.1.1.-). Catalysed by lipid A 3-O-deacylase: VAA049_1005.
  Octadecanoyl-[acyl-carrier protein] + H. pylori KDO2-lipid IVA <=> Stearoyl-KDO2-lipid IVA + Acyl-carrier protein (R12193, EC 2.3.1.-). Catalysed by Kdo2-lipid IVA lauroyltransferase/acyltransferase: lpxL.
  3-Deoxy-D-manno-octulosonyl-lipid IV(A) + CMP-3-deoxy-D-manno-octulosonate <=> Di[3-deoxy-D-manno-octulosonyl]-lipid IV(A) + CMP (R06285, EC 2.4.99.13). Catalysed by 3-deoxy-D-manno-octulosonic-acid transferase: VAA049_3469.

Other genes on the map
  waaF (VAA049_3466): lipopolysaccharide heptosyltransferase II [K02843; EC 2.4.99.24]
  VAA049_3465: O-Antigen ligase family protein [K02847; EC 2.4.99.26]

This pathway is Lipopolysaccharide biosynthesis - Vibrio cholerae O49 1154-74.
KEGG pathway vcx00540
Class: Metabolism > Glycan biosynthesis and metabolism

Modules complete in this genome
  KDO2-lipid A biosynthesis, Raetz pathway, LpxL-LpxM type (M00060)
